One subsystem of AGORA2 Enterococcus faecium E4215, a genome-scale metabolic model of Enterococcus faecium E4215, version 2.01: 9 reactions and 10 genes.

1. acyl-carrier protein synthase, EC 2.7.8.7
   apoprotein + CoA -> acyl carrier protein + H+ + adenosine 3,5-bismonophosphate(4-)  (cytosol)
   Genes: OKY_RS10670
   MetaNetX MNXR81542

2. 2-dehydropantoate 2-reductase, EC 1.1.1.169
   2-Dehydropantoate + H+ + NADPH -> NADP+ + (R)-Pantoate  (cytosol)
   Genes: 1138929.3.2461.peg or 1138929.3.592.peg

3. Pantothenate Kinase, EC 2.7.1.33
   ATP + (R)-Pantothenate -> D-4-Phosphopantothenate + ADP + H+  (cytosol)
   Genes: 1138929.3.804_7.peg
   Rhea 16376; KEGG R03018; MetaNetX MNXR103050

4. Phosphopantothenate-Cysteine Ligase, EC 6.3.2.-, 6.3.2.5
   D-4-Phosphopantothenate + ATP + L-cysteine -> N-((R)-4-Phosphopantothenoyl)-L-cysteine + AMP + H+ + Diphosphate  (cytosol)
   Genes: OKY_RS08430 or OKY_RS08425
   Rhea 25159; KEGG R04230; MetaNetX MNXR103120

5. Phosphopantothenoylcysteine Decarboxylase, EC 4.1.1.36
   N-((R)-4-Phosphopantothenoyl)-L-cysteine + H+ -> CO2 + Pantetheine 4-phosphate  (cytosol)
   Genes: 1138929.3.546.peg
   Rhea 16796; KEGG R03269; MetaNetX MNXR103098

6. Phosphopantetheine Adenylyltransferase (Ec 2.7.7.3)
   ATP + H+ + Pantetheine 4-phosphate -> Dephospho-CoA + Diphosphate  (cytosol)
   Genes: 1138929.3.1221_15.peg
   MetaNetX MNXR4514

7. Dephospho Coenzyme A Kinase, EC 2.7.1.24
   ATP + Dephospho-CoA -> ADP + CoA + H+  (cytosol)
   Genes: 1138929.3.24_12.peg
   Rhea 18248; KEGG R00130; MetaNetX MNXR97762

8. ATP:Pantothenate 4-Phosphotransferase, EC 2.7.1.33
   ATP + pantetheine <-> ADP + H+ + Pantetheine 4-phosphate  (cytosol)
   Genes: 1138929.3.804_7.peg
   MetaNetX MNXR5843

9. (R)-4-Phosphopantothenate:L-Cysteine Ligase Ec:6.3.2.5
   D-4-Phosphopantothenate + CTP + L-cysteine -> N-((R)-4-Phosphopantothenoyl)-L-cysteine + CMP + H+ + Diphosphate  (cytosol)
   Genes: 1138929.3.545.peg
   MetaNetX MNXR4400

Subsystem: CoA synthesis